A KEGG organism pathway
Organism: Ligilactobacillus salivarius CECT 5713 (Prokaryotes > Bacteria > Bacilli > Ligilactobacillus) (part 4 of 4)
The steps and any description are KEGG's general ones. This genome's genes are matched to them by orthology.

[Further reactions]
- D-Arginine <=> 5-Guanidino-2-oxopentanoate. D-Arginine + 2-Oxo acid <=> 5-Guanidino-2-oxopentanoate + D-Amino acid (R02924, EC 2.6.1.21). Catalysed by D-alanine transaminase: HN6_01394.
- Pyridoxamine phosphate <=> Pyridoxamine. ATP + Pyridoxamine <=> ADP + Pyridoxamine phosphate (R02493, EC 2.7.1.35). Catalysed by pyridoxine kinase: HN6_01396.
- D-Glucono-1,5-lactone <=> beta-D-Glucose. beta-D-Glucose + NAD+ <=> D-Glucono-1,5-lactone + NADH + H+ (R01520, EC 1.1.1.47). Catalysed by glucose 1-dehydrogenase: gdh (HN6_00123).
- D-Glucono-1,5-lactone <=> beta-D-Glucose. beta-D-Glucose + NADP+ <=> D-Glucono-1,5-lactone + NADPH + H+ (R01521, EC 1.1.1.47). Catalysed by glucose 1-dehydrogenase: gdh.
- O-Phospho-L-serine <=> L-Cysteine. O-Phospho-L-serine + Hydrogen sulfide <=> L-Cysteine + Orthophosphate (R07274, EC 2.5.1.47). Catalysed by cysteine synthase: cysK.
- Thymidine <=> dTMP. ATP + Thymidine <=> ADP + dTMP (R01567, EC 2.7.1.21). Catalysed by thymidine kinase: tdk (HN6_00526).
- Biotin <=> Biotinyl-5'-AMP. ATP + Biotin <=> Diphosphate + Biotinyl-5'-AMP (R01074, EC 6.3.4.15). Catalysed by BirA family transcriptional regulator, biotin operon repressor / biotin---[acetyl-CoA-carboxylase] ligase: birA (HN6_00270).
- Biotinyl-5'-AMP <=> Holo-[carboxylase]. Biotinyl-5'-AMP + Apo-[carboxylase] <=> AMP + Holo-[carboxylase] (R05145, EC 6.3.4.15). Catalysed by BirA family transcriptional regulator, biotin operon repressor / biotin---[acetyl-CoA-carboxylase] ligase: birA.
- Starch <=> Dextrin. Starch <=> Dextrin + Maltose (R02112, EC 3.2.1.133). Catalysed by cyclomaltodextrinase / maltogenic alpha-amylase / neopullulanase: amyB (HN6_00060), HN6_01077.
- Cyclomaltodextrin <=> Maltodextrin. Cyclomaltodextrin + H2O <=> Maltodextrin (R03122, EC 3.2.1.54). Catalysed by cyclomaltodextrinase / maltogenic alpha-amylase / neopullulanase: amyB, HN6_01077.
- Maltodextrin <=> Maltose. Maltodextrin + H2O <=> Maltose (R11262, EC 3.2.1.133). Catalysed by cyclomaltodextrinase / maltogenic alpha-amylase / neopullulanase: amyB, HN6_01077.
- Maltose <=> D-Glucose. Maltose + Orthophosphate <=> D-Glucose + beta-D-Glucose 1-phosphate (R01555, EC 2.4.1.8). Catalysed by maltose phosphorylase: mapA (HN6_01063).
- Tetrahydrobiopterin <=> 7,8-Dihydrobiopterin. Tetrahydrobiopterin + NADP+ <=> 7,8-Dihydrobiopterin + NADPH + H+ (R11765, EC 1.5.1.3). Catalysed by dihydrofolate reductase: folA.
- N-Acetylneuraminate <=> N-Acetyl-D-mannosamine. N-Acetylneuraminate <=> N-Acetyl-D-mannosamine + Pyruvate (R01811, EC 4.1.3.3). Catalysed by N-acetylneuraminate lyase: nanA (HN6_01663).
- Reduced FMN <=> FMN. Reduced FMN + NADP+ <=> FMN + NADPH + H+ (R05706, EC 1.5.1.38). Catalysed by FMN reductase: HN6_01251; FMN reductase (NADPH): HN6_01159, HN6_01438.
- Propanoate <=> Propanoyl phosphate. ATP + Propanoate <=> ADP + Propanoyl phosphate (R01353, EC 2.7.2.1). Catalysed by acetate kinase: ackA.
- D-Tagatose 6-phosphate <=> D-Tagatose 1,6-bisphosphate. D-Tagatose 6-phosphate + ATP <=> D-Tagatose 1,6-bisphosphate + ADP (R03236, EC 2.7.1.11). Catalysed by 6-phosphofructokinase 1: pfkA.
- D-Tagatose 6-phosphate <=> D-Tagatose 1,6-bisphosphate. CTP + D-Tagatose 6-phosphate <=> CDP + D-Tagatose 1,6-bisphosphate (R03237, EC 2.7.1.11). Catalysed by 6-phosphofructokinase 1: pfkA.
- D-Tagatose 6-phosphate <=> D-Tagatose 1,6-bisphosphate. UTP + D-Tagatose 6-phosphate <=> UDP + D-Tagatose 1,6-bisphosphate (R03238, EC 2.7.1.11). Catalysed by 6-phosphofructokinase 1: pfkA.
- D-Tagatose 6-phosphate <=> D-Tagatose 1,6-bisphosphate. ITP + D-Tagatose 6-phosphate <=> IDP + D-Tagatose 1,6-bisphosphate (R03239, EC 2.7.1.11). Catalysed by 6-phosphofructokinase 1: pfkA.
- myo-Inositol 4-phosphate <=> myo-Inositol. myo-Inositol 4-phosphate + H2O <=> myo-Inositol + Orthophosphate (R01186, EC 3.1.3.25). Catalysed by myo-inositol-1(or 4)-monophosphatase: HN6_00574.
- Glycerone <=> Glycerone phosphate. Phosphoenolpyruvate + Glycerone <=> Pyruvate + Glycerone phosphate (R01012, EC 2.7.1.121). Catalysed by phosphoenolpyruvate---glycerone phosphotransferase subunit DhaK: dAK (HN6_01371); phosphoenolpyruvate---glycerone phosphotransferase subunit DhaL: dAK (HN6_01370).
- 3,4-Dihydroxymandelaldehyde <=> 3,4-Dihydroxyphenylethyleneglycol. 3,4-Dihydroxyphenylethyleneglycol + NAD+ <=> 3,4-Dihydroxymandelaldehyde + NADH + H+ (R04880, EC 1.1.1.1). Catalysed by acetaldehyde dehydrogenase / alcohol dehydrogenase: HN6_01645.
- 3'-Phosphoadenylyl sulfate <=> Adenylyl sulfate. 3'-Phosphoadenylyl sulfate + H2O <=> Adenylyl sulfate + Orthophosphate (R00508, EC 3.1.3.7). Catalysed by bifunctional oligoribonuclease and PAP phosphatase NrnA: HN6_00919.
- Galactitol <=> Galactitol 1-phosphate. Galactitol + Protein N(pi)-phospho-L-histidine <=> Galactitol 1-phosphate + Protein histidine (R05570, EC 2.7.1.200). Catalysed by galactitol PTS system EIIC component: HN6_00636.
- UDP-L-arabinose <=> UDP-L-arabinofuranose (R09009, EC 5.4.99.9). Catalysed by UDP-galactopyranose mutase: glf.
- Lactose <=> alpha-D-Glucose + D-Galactose. Lactose + H2O <=> alpha-D-Glucose + D-Galactose (R01678, EC 3.2.1.23). Catalysed by beta-galactosidase: lacZ (HN6_00311).
- Raffinose <=> Sucrose. Raffinose + H2O <=> D-Galactose + Sucrose (R01103, EC 3.2.1.22). Catalysed by alpha-galactosidase: HN6_00319, galA (HN6_00834).
- Raffinose <=> Melibiose. Raffinose + H2O <=> Melibiose + D-Fructose (R02410, EC 3.2.1.26). Catalysed by beta-fructofuranosidase: scrB.
- Melibiose <=> D-Glucose. Melibiose + H2O <=> D-Galactose + D-Glucose (R01101, EC 3.2.1.22). Catalysed by alpha-galactosidase: HN6_00319, galA.
- Stachyose <=> D-Gal alpha 1->6D-Gal alpha 1->6D-Glucose. Stachyose + H2O <=> D-Gal alpha 1->6D-Gal alpha 1->6D-Glucose + D-Fructose (R03635, EC 3.2.1.26). Catalysed by beta-fructofuranosidase: scrB.
- D-Gal alpha 1->6D-Gal alpha 1->6D-Glucose <=> D-Galactose. D-Gal alpha 1->6D-Gal alpha 1->6D-Glucose + H2O <=> D-Galactose + Melibiose (R05549, EC 3.2.1.22). Catalysed by alpha-galactosidase: HN6_00319, galA.
- Raffinose <=> Stachyose. Stachyose + H2O <=> Raffinose + D-Galactose (R03634, EC 3.2.1.22). Catalysed by alpha-galactosidase: HN6_00319, galA.
- sn-Glycerol 3-phosphate <=> Glycerone phosphate. sn-Glycerol 3-phosphate + NAD+ <=> Glycerone phosphate + NADH + H+ (R00842, EC 1.1.1.94). Catalysed by glycerol-3-phosphate dehydrogenase (NAD(P)+): gpsA (HN6_00307).
- sn-Glycerol 3-phosphate <=> Glycerone phosphate. sn-Glycerol 3-phosphate + NADP+ <=> Glycerone phosphate + NADPH + H+ (R00844, EC 1.1.1.94). Catalysed by glycerol-3-phosphate dehydrogenase (NAD(P)+): gpsA.
- sn-Glycerol 3-phosphate <=> Glycerone phosphate. sn-Glycerol 3-phosphate + Oxygen <=> Glycerone phosphate + Hydrogen peroxide (R00846, EC 1.1.3.21). Catalysed by alpha-glycerophosphate oxidase: glpO (HN6_00093).
- sn-Glycerol 3-phosphate <=> Glycerol. ATP + Glycerol <=> ADP + sn-Glycerol 3-phosphate (R00847, EC 2.7.1.30). Catalysed by glycerol kinase: glpK (HN6_00092).
- sn-Glycerol 3-phosphate <=> 1-Acyl-sn-glycerol 3-phosphate. Acyl phosphate + sn-Glycerol 3-phosphate <=> 1-Acyl-sn-glycerol 3-phosphate + Orthophosphate (R12241, EC 2.3.1.275). Catalysed by acyl phosphate:glycerol-3-phosphate acyltransferase: HN6_00719.
- 1,2-Diacyl-sn-glycerol <=> Phosphatidate. ATP + 1,2-Diacyl-sn-glycerol <=> ADP + Phosphatidate (R02240, EC 2.7.1.107). Catalysed by diacylglycerol kinase (ATP): HN6_01120.
- Diglucosyldiacylglycerol <=> Glycerophosphoglycoglycerolipid. Phosphatidylglycerol + Diglucosyldiacylglycerol <=> 1,2-Diacyl-sn-glycerol + Glycerophosphoglycoglycerolipid (R05081, EC 2.7.8.20). Catalysed by lipoteichoic acid synthase: HN6_00326, HN6_00432.
- 1,2-Diacyl-sn-glycerol <=> 1,2-Diacyl-3-alpha-D-glucosyl-sn-glycerol. UDP-glucose + 1,2-Diacyl-sn-glycerol <=> UDP + 1,2-Diacyl-3-alpha-D-glucosyl-sn-glycerol (R10850, EC 2.4.1.337). Catalysed by 1,2-diacylglycerol 3-alpha-glucosyltransferase: rfaG (HN6_00323).
- alpha-Kojibiosyldiacylglycerol <=> Glycerophosphoglycoglycerolipid. Phosphatidylglycerol + alpha-Kojibiosyldiacylglycerol <=> 1,2-Diacyl-sn-glycerol + Glycerophosphoglycoglycerolipid (R10849, EC 2.7.8.20). Catalysed by lipoteichoic acid synthase: HN6_00326, HN6_00432.
- N-Acetyl-D-glucosamine 6-phosphate <=> D-Glucosamine 6-phosphate. N-Acetyl-D-glucosamine 6-phosphate + H2O <=> D-Glucosamine 6-phosphate + Acetate (R02059, EC 3.5.1.25). Catalysed by N-acetylglucosamine-6-phosphate deacetylase: nagA (HN6_01222).
- N-Acetyl-D-glucosamine 6-phosphate <=> N-Acetyl-D-mannosamine 6-phosphate (R02087, EC 5.1.3.9). Catalysed by N-acylglucosamine-6-phosphate 2-epimerase: nanE (HN6_01664).
- Taurocholate <=> Cholic acid. Taurocholate + H2O <=> Cholic acid + Taurine (R02797, EC 3.5.1.24). Catalysed by choloylglycine hydrolase: HN6_01574.
- Glycocholate <=> Cholic acid. Glycocholate + H2O <=> Cholic acid + Glycine (R05835, EC 3.5.1.24). Catalysed by choloylglycine hydrolase: HN6_01574.
- Lactosylceramide <=> Globotriaosylceramide. H2O + Globotriaosylceramide <=> D-Galactose + Lactosylceramide (R05961, EC 3.2.1.22). Catalysed by alpha-galactosidase: HN6_00319, galA.
- CDP-diacylglycerol <=> Phosphatidylglycerophosphate. CDP-diacylglycerol + sn-Glycerol 3-phosphate <=> CMP + Phosphatidylglycerophosphate (R01801, EC 2.7.8.5). Catalysed by CDP-diacylglycerol---glycerol-3-phosphate 3-phosphatidyltransferase: pgsA (HN6_00933).
- Phosphatidylglycerophosphate <=> Phosphatidylglycerol. Phosphatidylglycerophosphate + H2O <=> Phosphatidylglycerol + Orthophosphate (R02029, EC 3.1.3.27). Catalysed by phosphatidylglycerophosphatase: HN6_00459.
- Cardiolipin <=> Phosphatidylglycerol. 2 Phosphatidylglycerol <=> Cardiolipin + Glycerol (R07390, EC 2.7.8.-). Catalysed by cardiolipin synthase A/B: cls (HN6_00592).
- D-Glucose 6-phosphate <=> D-Glucose. ATP + D-Glucose <=> ADP + D-Glucose 6-phosphate (R00299, EC 2.7.1.2). Catalysed by glucokinase: HN6_00498.
- D-Glucose 6-phosphate <=> D-Fructose 6-phosphate (R00771, EC 5.3.1.9). Catalysed by glucose-6-phosphate isomerase: pgi.
- D-Ornithine <=> 5-Amino-2-oxopentanoic acid. D-Ornithine + 2-Oxo acid <=> 5-Amino-2-oxopentanoic acid + D-Amino acid (R02459, EC 2.6.1.21). Catalysed by D-alanine transaminase: HN6_01394.
- Lactosylceramide <=> Glucosylceramide. Lactosylceramide + H2O <=> Glucosylceramide + D-Galactose (R03355, EC 3.2.1.23). Catalysed by beta-galactosidase: lacZ.
- Cys-Gly <=> Glycine + L-Cysteine. Cys-Gly + H2O <=> L-Cysteine + Glycine (R00899, EC 3.4.11.2). Catalysed by aminopeptidase N: pepN (HN6_01522).
- R-S-Cysteinylglycine <=> S-Substituted L-cysteine. R-S-Cysteinylglycine + H2O <=> S-Substituted L-cysteine + Glycine (R04951, EC 3.4.11.2). Catalysed by aminopeptidase N: pepN.
- Glutathione disulfide <=> Glutathione. 2 Glutathione + NADP+ <=> Glutathione disulfide + NADPH + H+ (R00115, EC 1.8.1.7). Catalysed by glutathione reductase (NADPH): HN6_01497.
- L-Asparagine <=> L-Aspartate. ATP + L-Aspartate + Ammonia <=> AMP + Diphosphate + L-Asparagine (R00483, EC 6.3.1.1). Catalysed by aspartate--ammonia ligase: asnA (HN6_00854).
- L-Asparagine <=> L-Aspartate. L-Asparagine + H2O <=> L-Aspartate + Ammonia (R00485, EC 3.5.1.1). Catalysed by L-asparaginase: ansB (HN6_01007).
- L-Asparagine <=> L-Aspartate. ATP + L-Aspartate + L-Glutamine + H2O <=> AMP + Diphosphate + L-Asparagine + L-Glutamate (R00578, EC 6.3.5.4). Catalysed by asparagine synthase (glutamine-hydrolysing): asnB (HN6_00010).
- ITP <=> IMP. ITP + H2O <=> IMP + Diphosphate (R00720, EC 3.6.1.66). Catalysed by XTP/dITP diphosphohydrolase: HN6_00911.
- Ethanol <=> Acetaldehyde. Ethanol + NAD+ <=> Acetaldehyde + NADH + H+ (R00754, EC 1.1.1.1). Catalysed by acetaldehyde dehydrogenase / alcohol dehydrogenase: HN6_01645.
- D-Ribose <=> D-Ribose 5-phosphate. ATP + D-Ribose <=> ADP + D-Ribose 5-phosphate (R01051, EC 2.7.1.15). Catalysed by ribokinase: rbsK (HN6_00373).
- ADP-ribose <=> D-Ribose 5-phosphate. ADP-ribose + H2O <=> AMP + D-Ribose 5-phosphate (R01054, EC 3.6.1.13, 3.6.1.-). Catalysed by ADP-ribose diphosphatase: nudF (HN6_00711).
- Butanal <=> Butanoyl-CoA. Butanal + CoA + NAD+ <=> Butanoyl-CoA + NADH + H+ (R01172, EC 1.2.1.10). Catalysed by acetaldehyde dehydrogenase / alcohol dehydrogenase: HN6_01645.
- 2-Oxosuccinamate <=> Oxaloacetate. 2-Oxosuccinamate + H2O <=> Oxaloacetate + Ammonia (R00348, EC 3.5.1.3). Catalysed by omega-amidase: HN6_01656.
- Acyl-[acyl-carrier protein] <=> trans-2,3-Dehydroacyl-[acyl-carrier protein]. Acyl-[acyl-carrier protein] + NADP+ <=> trans-2,3-Dehydroacyl-[acyl-carrier protein] + NADPH + H+ (R01404, EC 1.3.1.10). Catalysed by enoyl-[acyl-carrier protein] reductase I: fabI.
- D-Mannitol 1-phosphate <=> D-Fructose 6-phosphate. D-Mannitol 1-phosphate + NAD+ <=> D-Fructose 6-phosphate + NADH + H+ (R00758, EC 1.1.1.17). Catalysed by mannitol-1-phosphate 5-dehydrogenase: mtlD (HN6_01359).
- (S)-Lactaldehyde <=> Methylglyoxal. (S)-Lactaldehyde + NADP+ <=> Methylglyoxal + NADPH + H+ (R02260, EC 1.1.1.283). Catalysed by methylglyoxal/glyoxal reductase: HN6_01406.
- Nicotinamide D-ribonucleotide <=> NAD+. ATP + Nicotinamide D-ribonucleotide <=> Diphosphate + NAD+ (R00137, EC 2.7.7.18). Catalysed by nicotinate-nucleotide adenylyltransferase: nadD.
- L-Rhamnose <=> L-Rhamnulose (R02437, EC 5.3.1.14). Catalysed by L-rhamnose isomerase: HN6_01530.
- L-Rhamnulose <=> L-Rhamnulose 1-phosphate. ATP + L-Rhamnulose <=> ADP + L-Rhamnulose 1-phosphate (R03014, EC 2.7.1.5). Catalysed by rhamnulokinase: rhaB.
- L-Rhamnulose 1-phosphate <=> Glycerone phosphate. L-Rhamnulose 1-phosphate <=> Glycerone phosphate + (S)-Lactaldehyde (R02263, EC 4.1.2.19). Catalysed by rhamnulose-1-phosphate aldolase: araD.
- Deoxyuridine <=> dUMP. ATP + Deoxyuridine <=> ADP + dUMP (R02099, EC 2.7.1.21). Catalysed by thymidine kinase: tdk.
- Mannitol <=> D-Mannitol 1-phosphate. Protein N(pi)-phospho-L-histidine + Mannitol <=> Protein histidine + D-Mannitol 1-phosphate (R02704, EC 2.7.1.197). Catalysed by mannitol PTS system EIICBA or EIICB component: mtlA (HN6_01360).
- beta-D-Fructose 6-phosphate <=> alpha-D-Glucose 6-phosphate. alpha-D-Glucose 6-phosphate <=> beta-D-Fructose 6-phosphate (R02740, EC 5.3.1.9). Catalysed by glucose-6-phosphate isomerase: pgi.
- 2-Deoxy-D-ribose 5-phosphate <=> Deoxyribose. 2-Deoxy-D-ribose 5-phosphate + ADP <=> Deoxyribose + ATP (R02750, EC 2.7.1.15). Catalysed by ribokinase: rbsK.
- 3-Oxoacyl-[acyl-carrier protein] <=> (3R)-3-Hydroxyacyl-[acyl-carrier protein]. (3R)-3-Hydroxyacyl-[acyl-carrier protein] + NADP+ <=> 3-Oxoacyl-[acyl-carrier protein] + NADPH + H+ (R02767, EC 1.1.1.100). Catalysed by 3-oxoacyl-[acyl-carrier protein] reductase: fabG, HN6_01224.
- (3R)-3-Hydroxyacyl-[acyl-carrier protein] <=> trans-2,3-Dehydroacyl-[acyl-carrier protein]. (3R)-3-Hydroxyacyl-[acyl-carrier protein] <=> trans-2,3-Dehydroacyl-[acyl-carrier protein] + H2O (R10208, EC 4.2.1.59). Catalysed by 3-hydroxyacyl-[acyl-carrier-protein] dehydratase: fabA.
- UDP-N-acetylmuramoyl-L-alanine <=> UDP-N-acetylmuramoyl-L-alanyl-D-glutamate. ATP + UDP-N-acetylmuramoyl-L-alanine + D-Glutamate <=> ADP + Orthophosphate + UDP-N-acetylmuramoyl-L-alanyl-D-glutamate (R02783, EC 6.3.2.9). Catalysed by UDP-N-acetylmuramoylalanine--D-glutamate ligase: murD (HN6_00868).
- UDP-N-acetylmuramoyl-L-alanyl-gamma-D-glutamyl-L-lysine <=> UDPMurNAc(oyl-L-Ala-D-gamma-Glu-L-Lys-D-Ala-D-Ala). ATP + UDP-N-acetylmuramoyl-L-alanyl-gamma-D-glutamyl-L-lysine + D-Alanyl-D-alanine <=> ADP + Orthophosphate + UDPMurNAc(oyl-L-Ala-D-gamma-Glu-L-Lys-D-Ala-D-Ala) (R04573, EC 6.3.2.10). Catalysed by UDP-N-acetylmuramoyl-tripeptide--D-alanyl-D-alanine ligase: murF.
- UDPMurNAc(oyl-L-Ala-D-gamma-Glu-L-Lys-D-Ala-D-Ala) <=> MurAc(oyl-L-Ala-D-gamma-Glu-L-Lys-D-Ala-D-Ala)-diphospho-undecaprenol. UDPMurNAc(oyl-L-Ala-D-gamma-Glu-L-Lys-D-Ala-D-Ala) + di-trans,poly-cis-Undecaprenyl phosphate <=> UMP + MurAc(oyl-L-Ala-D-gamma-Glu-L-Lys-D-Ala-D-Ala)-diphospho-undecaprenol (R05629, EC 2.7.8.13). Catalysed by phospho-N-acetylmuramoyl-pentapeptide-transferase: mraY.
- MurAc(oyl-L-Ala-D-gamma-Glu-L-Lys-D-Ala-D-Ala)-diphospho-undecaprenol <=> Undecaprenyl-diphospho-N-acetylmuramoyl-(N-acetylglucosamine)-L-alanyl-gamma-D-glutamyl-L-lysyl-D-alanyl-D-alanine. MurAc(oyl-L-Ala-D-gamma-Glu-L-Lys-D-Ala-D-Ala)-diphospho-undecaprenol + UDP-N-acetyl-alpha-D-glucosamine <=> Undecaprenyl-diphospho-N-acetylmuramoyl-(N-acetylglucosamine)-L-alanyl-gamma-D-glutamyl-L-lysyl-D-alanyl-D-alanine + UDP (R05662, EC 2.4.1.227). Catalysed by UDP-N-acetylglucosamine--N-acetylmuramyl-(pentapeptide) pyrophosphoryl-undecaprenol N-acetylglucosamine transferase: murG.
- Undecaprenyl-diphospho-N-acetylmuramoyl-(N-acetylglucosamine)-L-alanyl-gamma-D-glutamyl-L-lysyl-D-alanyl-D-alanine <=> Undecaprenyl-diphospho-N-acetylmuramoyl-(N-acetylglucosamine)-L-alanyl-D-isoglutaminyl-L-lysyl-D-alanyl-D-alanine. ATP + Undecaprenyl-diphospho-N-acetylmuramoyl-(N-acetylglucosamine)-L-alanyl-gamma-D-glutamyl-L-lysyl-D-alanyl-D-alanine + Ammonia <=> ADP + Orthophosphate + Undecaprenyl-diphospho-N-acetylmuramoyl-(N-acetylglucosamine)-L-alanyl-D-isoglutaminyl-L-lysyl-D-alanyl-D-alanine (R05030, EC 6.3.5.13). Catalysed by lipid II isoglutaminyl synthase (glutamine-hydrolysing): HN6_00524; lipid II isoglutaminyl synthase (glutamine-hydrolysing): murE (HN6_00525).
- XTP <=> Xanthosine 5'-phosphate. XTP + H2O <=> Xanthosine 5'-phosphate + Diphosphate (R02720, EC 3.6.1.66). Catalysed by XTP/dITP diphosphohydrolase: HN6_00911.
- Pantetheine <=> Pantetheine 4'-phosphate. ATP + Pantetheine <=> ADP + Pantetheine 4'-phosphate (R02971, EC 2.7.1.33). Catalysed by type I pantothenate kinase: coaA.
- 3-Mercaptolactate <=> Mercaptopyruvate. 3-Mercaptolactate + NAD+ <=> Mercaptopyruvate + NADH + H+ (R03104, EC 1.1.1.27). Catalysed by L-lactate dehydrogenase: HN6_00573, ldh, HN6_01344.
- UDP-N-acetylmuramoyl-L-alanine <=> UDP-N-acetylmuramate. ATP + UDP-N-acetylmuramate + L-Alanine <=> ADP + Orthophosphate + UDP-N-acetylmuramoyl-L-alanine (R03193, EC 6.3.2.8). Catalysed by UDP-N-acetylmuramate--alanine ligase: murC (HN6_00447).
- Carbamate <=> Carbamoyl phosphate. ATP + Carbamate <=> ADP + Carbamoyl phosphate (R01395, EC 6.3.5.5). Catalysed by carbamoyl-phosphate synthase large subunit: carB, HN6_00686; carbamoyl-phosphate synthase small subunit: carA.
- L-Selenocysteine <=> L-Alanine + Hydrogen selenide. L-Selenocysteine + Reduced acceptor <=> Hydrogen selenide + L-Alanine + Acceptor (R03599, EC 4.4.1.16). Catalysed by cysteine desulfurase / selenocysteine lyase: HN6_01629.
- Phylloquinone <=> Phylloquinol. Phylloquinone + NADH + H+ <=> Phylloquinol + NAD+ (R03816, EC 1.6.5.2). Catalysed by NAD(P)H dehydrogenase (quinone): HN6_00799.
- Glutaminyl-tRNA <=> L-Glutamyl-tRNA(Gln). Glutaminyl-tRNA + L-Glutamate + Orthophosphate + ADP <=> L-Glutamyl-tRNA(Gln) + L-Glutamine + ATP + H2O (R03905, EC 6.3.5.7). Catalysed by aspartyl-tRNA(Asn)/glutamyl-tRNA(Gln) amidotransferase subunit A: gatA (HN6_01122); aspartyl-tRNA(Asn)/glutamyl-tRNA(Gln) amidotransferase subunit B: gatB (HN6_01121).
- L-Glutamyl-tRNA(Gln) <=> L-Glutamate. ATP + L-Glutamate + tRNA(Gln) <=> AMP + Diphosphate + L-Glutamyl-tRNA(Gln) (R03651, EC 6.1.1.24). Catalysed by nondiscriminating glutamyl-tRNA synthetase: glnS.
- alpha-D-Galactosyl-(1->4)-beta-D-galactosyl-(1->4)-beta-D-glucosyl-(1<->1)-ceramide <=> Lactosylceramide. alpha-D-Galactosyl-(1->4)-beta-D-galactosyl-(1->4)-beta-D-glucosyl-(1<->1)-ceramide + H2O <=> D-Galactose + Lactosylceramide (R03618, EC 3.2.1.22). Catalysed by alpha-galactosidase: HN6_00319, galA.
- 4-Hydroxyphenylethanol <=> 4-Hydroxyphenylacetaldehyde. 4-Hydroxyphenylethanol + NAD+ <=> 4-Hydroxyphenylacetaldehyde + NADH + H+ (R04304, EC 1.1.1.90). Catalysed by aryl-alcohol dehydrogenase: adhC.
- L-Selenocystathionine <=> Selenohomocysteine. L-Selenocystathionine + H2O <=> Selenohomocysteine + Ammonia + Pyruvate (R04941, EC 4.4.1.13). Catalysed by cysteine-S-conjugate beta-lyase: metC; cysteine-S-conjugate beta-lyase: HN6_00194, HN6_01246.
- L-Selenomethionine <=> Selenomethionyl-tRNA(Met). ATP + L-Selenomethionine + tRNA(Met) <=> AMP + Diphosphate + Selenomethionyl-tRNA(Met) (R04773, EC 6.1.1.10). Catalysed by methionyl-tRNA synthetase: metG (HN6_00220).
- trans-3-Chloroallyl aldehyde <=> trans-3-Chloro-2-propene-1-ol. trans-3-Chloro-2-propene-1-ol + NAD+ <=> trans-3-Chloroallyl aldehyde + NADH + H+ (R05233, EC 1.1.1.1). Catalysed by acetaldehyde dehydrogenase / alcohol dehydrogenase: HN6_01645.
- cis-3-Chloroallyl aldehyde <=> cis-3-Chloro-2-propene-1-ol. cis-3-Chloro-2-propene-1-ol + NAD+ <=> cis-3-Chloroallyl aldehyde + NADH + H+ (R05234, EC 1.1.1.1). Catalysed by acetaldehyde dehydrogenase / alcohol dehydrogenase: HN6_01645.
- Chloroacetic acid <=> Glycolate. Chloroacetic acid + H2O <=> Glycolate + Hydrochloric acid (R05287, EC 3.8.1.2). Catalysed by 2-haloacid dehalogenase: HN6_00595.
- D-Sorbitol <=> Sorbitol 6-phosphate. Protein N(pi)-phospho-L-histidine + D-Sorbitol <=> Protein histidine + Sorbitol 6-phosphate (R05820, EC 2.7.1.198). Catalysed by glucitol/sorbitol PTS system EIIB component: HN6_01637; glucitol/sorbitol PTS system EIIC component: HN6_01637, HN6_01638.
- Sorbitol 6-phosphate <=> D-Fructose 6-phosphate. Sorbitol 6-phosphate + NAD+ <=> D-Fructose 6-phosphate + NADH + H+ (R07133, EC 1.1.1.140). Catalysed by sorbitol-6-phosphate 2-dehydrogenase: HN6_01641.
- (R)-Lipoate <=> Lipoyl-AMP. ATP + (R)-Lipoate <=> Diphosphate + Lipoyl-AMP (R07770, EC 6.3.1.20). Catalysed by lipoate---protein ligase: lplA.
- (S)-2-Aminobutanoate <=> 2-Oxobutanoate. (S)-2-Aminobutanoate + 2-Oxoglutarate <=> 2-Oxobutanoate + L-Glutamate (R10991, EC 2.6.1.42). Catalysed by branched-chain amino acid aminotransferase: ilvE.
- (S)-2-Aminobutanoate <=> gamma-L-Glutamyl-L-2-aminobutyrate. ATP + L-Glutamate + (S)-2-Aminobutanoate <=> ADP + Orthophosphate + gamma-L-Glutamyl-L-2-aminobutyrate (R10993, EC 6.3.2.2). Catalysed by glutamate---cysteine ligase: gshA.
- (R)-Lipoate <=> Enzyme N6-(lipoyl)lysine. ATP + (R)-Lipoate + [Lipoyl-carrier protein]-L-lysine <=> Protein N6-(lipoyl)lysine + AMP + Diphosphate (R11143, EC 6.3.1.20). Catalysed by lipoate---protein ligase: lplA.
- Isomaltose <=> D-Glucose. Isomaltose + H2O <=> alpha-D-Glucose + D-Glucose (R01718, EC 3.2.1.10). Catalysed by oligo-1,6-glucosidase: HN6_01431.
- Acyl-[acyl-carrier protein] <=> Acyl phosphate. Acyl-[acyl-carrier protein] + Orthophosphate <=> Acyl phosphate + Acyl-carrier protein (R12240, EC 2.3.1.274). Catalysed by phosphate acyltransferase: plsX (HN6_00553).
- (R)-Lipoate <=> Lipoylprotein. ATP + (R)-Lipoate + Glycine cleavage system H <=> Lipoylprotein + AMP + Diphosphate (R12433, EC 6.3.1.20). Catalysed by lipoate---protein ligase: lplA.
- Dihydrolipoate <=> Dihydrolipoyl-AMP. ATP + Dihydrolipoate <=> Dihydrolipoyl-AMP + Diphosphate (R12434). Catalysed by lipoate---protein ligase: lplA.
- Acyl-[acyl-carrier protein] + Malonyl-[acyl-carrier protein] <=> 3-Oxoacyl-[acyl-carrier protein] + CO2 + Acyl-carrier protein (R02768, EC 2.3.1.179). Catalysed by 3-oxoacyl-[acyl-carrier-protein] synthase II: fabB.

[Other genes on the map]
- atpB (HN6_00531): ATP synthase subunit a [K02108]
- atpF (HN6_00532): ATP synthase subunit b (ATP synthase F(0) sector subunit b) (F-type ATPase subunit b) (F-ATPase subunit b) (ATPase subunit I) [K02109]
- atpA (HN6_00534): ATP synthase subunit alpha (F-ATPase subunit alpha) (ATP synthase F1 sector subunit alpha) [K02111; EC 7.1.2.2, 7.2.2.1]
- atpD (HN6_00536): ATP synthase subunit beta (F-ATPase subunit beta) (ATP synthase F1 sector subunit beta) [K02112; EC 7.1.2.2, 7.2.2.1]
- atpH (HN6_00533): ATP synthase subunit delta (ATP synthase F(1) sector subunit delta) (F-type ATPase subunit delta) (F-ATPase subunit delta) [K02113]
- atpG (HN6_00535): ATP synthase gamma chain (ATP synthase F1 sector gamma subunit) (F-ATPase gamma subunit) [K02115]
- nagB (HN6_01221): Glucosamine-6-phosphate deaminase (Glucosamine-6-phosphate isomerase) (GlcN6P deaminase) (GNPDA) [K02564; EC 3.5.99.6]
- rfaG (HN6_01271): Glycosyltransferase [K02840; EC 2.4.1.-]
- ndh (HN6_00847): NADH dehydrogenase [K03885; EC 1.6.5.9]
- mrcA (HN6_00774): Multimodular transpeptidase-transglycosylase PBP 1A [K05366; EC 2.4.99.28, 3.4.16.4]
- dacC (HN6_00067): D-alanyl-D-alanine serine-type carboxypeptidase [K07258; EC 3.4.16.4]
- dacC (HN6_01283): D-alanyl-D-alanine serine-type carboxypeptidase [K07258; EC 3.4.16.4]
- HN6_00870: Penicillin binding protein 2B [K08724]
- avtA (HN6_01655): Aspartate aminotransferase [K08969; EC 2.6.1.117]
- mrcA (HN6_00438): Multimodular transpeptidase-transglycosylase PBP 2A [K12555; EC 2.4.99.28, 3.4.16.4]
- HN6_00899: Penicillin-binding protein [K21465]

This pathway is Metabolic pathways - Ligilactobacillus salivarius CECT 5713.
KEGG pathway lsi01100

[Modules complete in this genome]
- Cysteine biosynthesis, serine => cysteine (M00021)
- C10-C20 isoprenoid biosynthesis, bacteria (M00364)
- C1-unit interconversion, prokaryotes (M00140)
- Glycolysis, core module involving three-carbon compounds (M00002)
- Gluconeogenesis, oxaloacetate => fructose-6P (M00003)
- Pentose phosphate pathway (Pentose phosphate cycle) (M00004)
- PRPP biosynthesis, ribose-5P => PRPP (M00005)
- Pentose phosphate pathway, oxidative phase, glucose-6P => ribulose-5P (M00006)
- Glycolysis (Embden-Meyerhof pathway), glucose => pyruvate (M00001)
- Lysine biosynthesis, acetyl-DAP pathway, aspartate => lysine (M00525)
- Pentose phosphate pathway, non-oxidative phase, fructose-6P => ribose-5P (M00007)
- Proline biosynthesis, glutamate => proline (M00015)
- Threonine biosynthesis, aspartate => homoserine => threonine (M00018)
- Coenzyme A biosynthesis, pantothenate => CoA (M00120)
- UDP-Glc biosynthesis, Glc => UDP-Glc (M00549)
- Galactose degradation, Leloir pathway, galactose => alpha-D-glucose-1P (M00632)
- UDP-Gal biosynthesis, Gal => UDP-Gal (M00554)
- Phosphate acetyltransferase-acetate kinase pathway, acetyl-CoA => acetate (M00579)
- Fatty acid biosynthesis, elongation (M00083)
- Pyruvate oxidation, pyruvate => acetyl-CoA (M00307)
- dTDP-L-Rha biosynthesis, Glc-1P => dTDP-L-Rha (M00793)
- Glycogen biosynthesis, glucose-1P => glycogen/starch (M00854)
- UDP-GlcNAc biosynthesis, prokaryotes, Fru-6P => UDP-GlcNAc (M00909)
- UDP-MurNAc biosynthesis, Fru-6P => UDP-MurNAc (M00995)
- UDP-GlcA/GalA biosynthesis, UDP-Glc => UDP-GlcA => UDP-GalA (M00999)
- UDP-Galf biosynthesis, UDP-Glc => UDP-Galf (M01004)

[Related pathways]
- Glycolysis / Gluconeogenesis; Citrate cycle (TCA cycle); Pentose phosphate pathway; Pentose and glucuronate interconversions; Fructose and mannose metabolism; Galactose metabolism; Ascorbate and aldarate metabolism; Fatty acid biosynthesis; Secondary bile acid biosynthesis; Ubiquinone and other terpenoid-quinone biosynthesis; Oxidative phosphorylation; Arginine biosynthesis; Purine metabolism; Pyrimidine metabolism; Alanine, aspartate and glutamate metabolism; Glycine, serine and threonine metabolism; Monobactam biosynthesis; Cysteine and methionine metabolism; Valine, leucine and isoleucine degradation; Valine, leucine and isoleucine biosynthesis; Lysine biosynthesis; Lysine degradation; Arginine and proline metabolism; Carbapenem biosynthesis; Tyrosine metabolism; Phenylalanine metabolism; Taurine and hypotaurine metabolism; Selenocompound metabolism; Cyanoamino acid metabolism; D-Amino acid metabolism; Glutathione metabolism; Starch and sucrose metabolism; Other glycan degradation; Amino sugar and nucleotide sugar metabolism; Streptomycin biosynthesis; Polyketide sugar unit biosynthesis; Acarbose and validamycin biosynthesis; O-Antigen nucleotide sugar biosynthesis; O-Antigen repeat unit biosynthesis; Exopolysaccharide biosynthesis; Peptidoglycan biosynthesis; Teichoic acid biosynthesis; Glycerolipid metabolism; Inositol phosphate metabolism; Glycerophospholipid metabolism; Sphingolipid metabolism; Pyruvate metabolism; Xylene degradation; Chloroalkane and chloroalkene degradation; Naphthalene degradation; Glyoxylate and dicarboxylate metabolism; Propanoate metabolism; Butanoate metabolism; C5-Branched dibasic acid metabolism; One carbon pool by folate; Methane metabolism; Carbon fixation by Calvin cycle; Other carbon fixation pathways; Thiamine metabolism; Riboflavin metabolism; Vitamin B6 metabolism; Nicotinate and nicotinamide metabolism; Pantothenate and CoA biosynthesis; Biotin metabolism; Lipoic acid metabolism; Folate biosynthesis; Terpenoid backbone biosynthesis; Nitrogen metabolism; Sulfur metabolism
